4-aminobutanoate degradation III in an organism or community that the file does not name
Subsystem of output (mishakula-group/BioEMMA_article), a genome-scale metabolic model of an organism or community that the file does not name. It holds 5 reactions and 9 genes.

1. beta-alanine:2-oxoglutarate aminotransferase, EC 2.6.1.19
   2-Oxoglutarate + beta-Alanine <-> L-Glutamate + 3-Oxopropanoate  (cytosol)
   Genes: GJPNBCKF_00716
   KEGG R00908; MetaNetX MNXR95862

2. 4-Aminobutanoate:2-oxoglutarate aminotransferase, EC 2.6.1.19
   2-Oxoglutarate + GABA <-> L-Glutamate + 4-Oxobutanoate  (cytosol)
   Genes: GJPNBCKF_00716
   KEGG R01648; MetaNetX MNXR95186

3. Succinate-semialdehyde:NAD+ oxidoreductase, EC 1.2.1.16
   H2O + NAD + 4-Oxobutanoate -> 2 H+ + NADH + Succinate  (cytosol)
   Genes: GJPNBCKF_00715 or GJPNBCKF_02933 or GJPNBCKF_03039 or GJPNBCKF_03333 or GJPNBCKF_03409 or GJPNBCKF_03979 or GJPNBCKF_04011 or GJPNBCKF_04182
   KEGG R00713; MetaNetX MNXR104540

4. Succinate-semialdehyde:NADP+ oxidoreductase, EC 1.2.1.16
   H2O + NADP + 4-Oxobutanoate -> 2 H+ + NADPH + Succinate  (cytosol)
   Genes: GJPNBCKF_00715 or GJPNBCKF_02933 or GJPNBCKF_03333 or GJPNBCKF_03409 or GJPNBCKF_03979 or GJPNBCKF_04011 or GJPNBCKF_04182
   KEGG R00714; MetaNetX MNXR104541

5. 4-hydroxybutanoate:NADP+ oxidoreductase, EC 1.2.1.16
   H+ + NADPH + 4-Oxobutanoate -> NADP + 4-Hydroxybutanoate  (cytosol)
   Genes: GJPNBCKF_00715 or GJPNBCKF_02933 or GJPNBCKF_03333 or GJPNBCKF_03409 or GJPNBCKF_03979 or GJPNBCKF_04011 or GJPNBCKF_04182